Organism: Homo sapiens

Pathways:
Cardiolipin Biosynthesis CL(i-13:0/i-12:0/a-15:0/i-24:0) (SMP56938); Cardiolipin Biosynthesis CL(i-13:0/i-12:0/a-17:0/18:2(9Z,11Z)) (SMP56939); Cardiolipin Biosynthesis CL(i-13:0/i-12:0/a-17:0/a-13:0) (SMP56940); Cardiolipin Biosynthesis CL(i-13:0/i-12:0/a-17:0/a-15:0) (SMP56941); Cardiolipin Biosynthesis CL(i-13:0/i-12:0/a-17:0/a-17:0) (SMP56942); Cardiolipin Biosynthesis CL(i-13:0/i-12:0/a-17:0/a-21:0) (SMP56943); Cardiolipin Biosynthesis CL(i-13:0/i-12:0/a-17:0/a-25:0) (SMP56944); Cardiolipin Biosynthesis CL(i-13:0/i-12:0/a-17:0/i-12:0) (SMP56945); Cardiolipin Biosynthesis CL(i-13:0/i-12:0/a-17:0/i-13:0) (SMP56946); Cardiolipin Biosynthesis CL(i-13:0/i-12:0/a-17:0/i-14:0) (SMP56947); Cardiolipin Biosynthesis CL(i-13:0/i-12:0/a-17:0/i-15:0) (SMP56948); Cardiolipin Biosynthesis CL(i-13:0/i-12:0/a-17:0/i-16:0) (SMP56949); Cardiolipin Biosynthesis CL(i-13:0/i-12:0/a-17:0/i-17:0) (SMP56950); Cardiolipin Biosynthesis CL(i-13:0/i-12:0/a-17:0/i-18:0) (SMP57588); Cardiolipin Biosynthesis CL(i-13:0/i-12:0/a-17:0/i-19:0) (SMP56951); Cardiolipin Biosynthesis CL(i-13:0/i-12:0/a-17:0/i-20:0) (SMP56952); Cardiolipin Biosynthesis CL(i-13:0/i-12:0/a-17:0/i-21:0) (SMP56953); Cardiolipin Biosynthesis CL(i-13:0/i-12:0/a-17:0/i-22:0) (SMP56954); Cardiolipin Biosynthesis CL(i-13:0/i-12:0/a-17:0/i-24:0) (SMP56955); Cardiolipin Biosynthesis CL(i-13:0/i-12:0/a-21:0/18:2(9Z,11Z)) (SMP56956); Cardiolipin Biosynthesis CL(i-13:0/i-12:0/a-21:0/a-13:0) (SMP56957); Cardiolipin Biosynthesis CL(i-13:0/i-12:0/a-21:0/a-15:0) (SMP56958); Cardiolipin Biosynthesis CL(i-13:0/i-12:0/a-21:0/a-17:0) (SMP56959); Cardiolipin Biosynthesis CL(i-13:0/i-12:0/a-21:0/a-21:0) (SMP56960); Cardiolipin Biosynthesis CL(i-13:0/i-12:0/a-21:0/a-25:0) (SMP56961); Cardiolipin Biosynthesis CL(i-13:0/i-12:0/a-21:0/i-12:0) (SMP56962); Cardiolipin Biosynthesis CL(i-13:0/i-12:0/a-21:0/i-13:0) (SMP56963); Cardiolipin Biosynthesis CL(i-13:0/i-12:0/a-21:0/i-14:0) (SMP56964); Cardiolipin Biosynthesis CL(i-13:0/i-12:0/a-21:0/i-15:0) (SMP56965); Cardiolipin Biosynthesis CL(i-13:0/i-12:0/a-21:0/i-16:0) (SMP56966); Cardiolipin Biosynthesis CL(i-13:0/i-12:0/a-21:0/i-17:0) (SMP56967); Cardiolipin Biosynthesis CL(i-13:0/i-12:0/a-21:0/i-18:0) (SMP56968); Cardiolipin Biosynthesis CL(i-13:0/i-12:0/a-21:0/i-19:0) (SMP56969); Cardiolipin Biosynthesis CL(i-13:0/i-12:0/a-21:0/i-20:0) (SMP56970); Cardiolipin Biosynthesis CL(i-13:0/i-12:0/a-21:0/i-21:0) (SMP56971); Cardiolipin Biosynthesis CL(i-13:0/i-12:0/a-21:0/i-22:0) (SMP56972); Cardiolipin Biosynthesis CL(i-13:0/i-12:0/a-21:0/i-24:0) (SMP56973); Cardiolipin Biosynthesis CL(i-13:0/i-12:0/a-25:0/18:2(9Z,11Z)) (SMP56974); Cardiolipin Biosynthesis CL(i-13:0/i-12:0/a-25:0/a-13:0) (SMP56975); Cardiolipin Biosynthesis CL(i-13:0/i-12:0/a-25:0/a-15:0) (SMP56976); Cardiolipin Biosynthesis CL(i-13:0/i-12:0/a-25:0/a-17:0) (SMP56977); Cardiolipin Biosynthesis CL(i-13:0/i-12:0/a-25:0/a-21:0) (SMP56978); Cardiolipin Biosynthesis CL(i-13:0/i-12:0/a-25:0/a-25:0) (SMP56979); Cardiolipin Biosynthesis CL(i-13:0/i-12:0/a-25:0/i-12:0) (SMP56980); Cardiolipin Biosynthesis CL(i-13:0/i-12:0/a-25:0/i-13:0) (SMP56981); Cardiolipin Biosynthesis CL(i-13:0/i-12:0/a-25:0/i-14:0) (SMP56982); Cardiolipin Biosynthesis CL(i-13:0/i-12:0/a-25:0/i-15:0) (SMP56983); Cardiolipin Biosynthesis CL(i-13:0/i-12:0/a-25:0/i-16:0) (SMP56984); Cardiolipin Biosynthesis CL(i-13:0/i-12:0/a-25:0/i-17:0) (SMP56985); Cardiolipin Biosynthesis CL(i-13:0/i-12:0/a-25:0/i-18:0) (SMP56986); Cardiolipin Biosynthesis CL(i-13:0/i-12:0/a-25:0/i-19:0) (SMP56987); Cardiolipin Biosynthesis CL(i-13:0/i-12:0/a-25:0/i-20:0) (SMP56988); Cardiolipin Biosynthesis CL(i-13:0/i-12:0/a-25:0/i-21:0) (SMP56989); Cardiolipin Biosynthesis CL(i-13:0/i-12:0/a-25:0/i-22:0) (SMP56990); Cardiolipin Biosynthesis CL(i-13:0/i-12:0/a-25:0/i-24:0) (SMP56991); Cardiolipin Biosynthesis CL(i-13:0/i-12:0/i-12:0/18:2(9Z,11Z)) (SMP56992); Cardiolipin Biosynthesis CL(i-13:0/i-12:0/i-12:0/a-13:0) (SMP56993); Cardiolipin Biosynthesis CL(i-13:0/i-12:0/i-12:0/a-15:0) (SMP56994); Cardiolipin Biosynthesis CL(i-13:0/i-12:0/i-12:0/a-17:0) (SMP56995); Cardiolipin Biosynthesis CL(i-13:0/i-12:0/i-12:0/a-21:0) (SMP56996); Cardiolipin Biosynthesis CL(i-13:0/i-12:0/i-12:0/a-25:0) (SMP56997); Cardiolipin Biosynthesis CL(i-13:0/i-12:0/i-12:0/i-12:0) (SMP56998); Cardiolipin Biosynthesis CL(i-13:0/i-12:0/i-12:0/i-13:0) (SMP56999); Cardiolipin Biosynthesis CL(i-13:0/i-12:0/i-12:0/i-14:0) (SMP57000); Cardiolipin Biosynthesis CL(i-13:0/i-12:0/i-12:0/i-15:0) (SMP57001); Cardiolipin Biosynthesis CL(i-13:0/i-12:0/i-12:0/i-16:0) (SMP57002); Cardiolipin Biosynthesis CL(i-13:0/i-12:0/i-12:0/i-17:0) (SMP57003); Cardiolipin Biosynthesis CL(i-13:0/i-12:0/i-12:0/i-18:0) (SMP57004); Cardiolipin Biosynthesis CL(i-13:0/i-12:0/i-12:0/i-19:0) (SMP57005); Cardiolipin Biosynthesis CL(i-13:0/i-12:0/i-12:0/i-20:0) (SMP57006); Cardiolipin Biosynthesis CL(i-13:0/i-12:0/i-12:0/i-21:0) (SMP57007); Cardiolipin Biosynthesis CL(i-13:0/i-12:0/i-12:0/i-22:0) (SMP57008); Cardiolipin Biosynthesis CL(i-13:0/i-12:0/i-12:0/i-24:0) (SMP57009); Cardiolipin Biosynthesis CL(i-13:0/i-12:0/i-13:0/18:2(9Z,11Z)) (SMP57010); Cardiolipin Biosynthesis CL(i-13:0/i-12:0/i-13:0/a-13:0) (SMP57011); Cardiolipin Biosynthesis CL(i-13:0/i-12:0/i-13:0/a-15:0) (SMP57012); Cardiolipin Biosynthesis CL(i-13:0/i-12:0/i-13:0/a-17:0) (SMP57013); Cardiolipin Biosynthesis CL(i-13:0/i-12:0/i-13:0/a-21:0) (SMP57014); Cardiolipin Biosynthesis CL(i-13:0/i-12:0/i-13:0/a-25:0) (SMP57015); Cardiolipin Biosynthesis CL(i-13:0/i-12:0/i-13:0/i-12:0) (SMP57016); Cardiolipin Biosynthesis CL(i-13:0/i-12:0/i-13:0/i-13:0) (SMP57017); Cardiolipin Biosynthesis CL(i-13:0/i-12:0/i-13:0/i-14:0) (SMP57018); Cardiolipin Biosynthesis CL(i-13:0/i-12:0/i-13:0/i-15:0) (SMP57019); Cardiolipin Biosynthesis CL(i-13:0/i-12:0/i-13:0/i-16:0) (SMP57020); Cardiolipin Biosynthesis CL(i-13:0/i-12:0/i-13:0/i-17:0) (SMP57021); Cardiolipin Biosynthesis CL(i-13:0/i-12:0/i-13:0/i-18:0) (SMP57022); Cardiolipin Biosynthesis CL(i-13:0/i-12:0/i-13:0/i-19:0) (SMP57023); Cardiolipin Biosynthesis CL(i-13:0/i-12:0/i-13:0/i-20:0) (SMP57024); Cardiolipin Biosynthesis CL(i-13:0/i-12:0/i-13:0/i-21:0) (SMP57025); Cardiolipin Biosynthesis CL(i-13:0/i-12:0/i-13:0/i-22:0) (SMP57026); Cardiolipin Biosynthesis CL(i-13:0/i-12:0/i-13:0/i-24:0) (SMP57027); Cardiolipin Biosynthesis CL(i-13:0/i-12:0/i-14:0/18:2(9Z,11Z)) (SMP57028); Cardiolipin Biosynthesis CL(i-13:0/i-12:0/i-14:0/a-13:0) (SMP57029); Cardiolipin Biosynthesis CL(i-13:0/i-12:0/i-14:0/a-15:0) (SMP57030); Cardiolipin Biosynthesis CL(i-13:0/i-12:0/i-14:0/a-17:0) (SMP57031); Cardiolipin Biosynthesis CL(i-13:0/i-12:0/i-14:0/a-21:0) (SMP57032); Cardiolipin Biosynthesis CL(i-13:0/i-12:0/i-14:0/a-25:0) (SMP57033); Cardiolipin Biosynthesis CL(i-13:0/i-12:0/i-14:0/i-12:0) (SMP57034); Cardiolipin Biosynthesis CL(i-13:0/i-12:0/i-14:0/i-13:0) (SMP57035); Cardiolipin Biosynthesis CL(i-13:0/i-12:0/i-14:0/i-14:0) (SMP57036); Cardiolipin Biosynthesis CL(i-13:0/i-12:0/i-14:0/i-15:0) (SMP57037); Cardiolipin Biosynthesis CL(i-13:0/i-12:0/i-14:0/i-16:0) (SMP57038); Cardiolipin Biosynthesis CL(i-13:0/i-12:0/i-14:0/i-17:0) (SMP57039); Cardiolipin Biosynthesis CL(i-13:0/i-12:0/i-14:0/i-18:0) (SMP57040); Cardiolipin Biosynthesis CL(i-13:0/i-12:0/i-14:0/i-19:0) (SMP57041); Cardiolipin Biosynthesis CL(i-13:0/i-12:0/i-14:0/i-20:0) (SMP57042); Cardiolipin Biosynthesis CL(i-13:0/i-12:0/i-14:0/i-21:0) (SMP57043); Cardiolipin Biosynthesis CL(i-13:0/i-12:0/i-14:0/i-22:0) (SMP57044); Cardiolipin Biosynthesis CL(i-13:0/i-12:0/i-14:0/i-24:0) (SMP57045); Cardiolipin Biosynthesis CL(i-13:0/i-12:0/i-15:0/18:2(9Z,11Z)) (SMP57046); Cardiolipin Biosynthesis CL(i-13:0/i-12:0/i-15:0/a-13:0) (SMP57047); Cardiolipin Biosynthesis CL(i-13:0/i-12:0/i-15:0/a-15:0) (SMP57048); Cardiolipin Biosynthesis CL(i-13:0/i-12:0/i-15:0/a-17:0) (SMP57049); Cardiolipin Biosynthesis CL(i-13:0/i-12:0/i-15:0/a-21:0) (SMP57050); Cardiolipin Biosynthesis CL(i-13:0/i-12:0/i-15:0/a-25:0) (SMP57051); Cardiolipin Biosynthesis CL(i-13:0/i-12:0/i-15:0/i-12:0) (SMP57052); Cardiolipin Biosynthesis CL(i-13:0/i-12:0/i-15:0/i-13:0) (SMP57053); Cardiolipin Biosynthesis CL(i-13:0/i-12:0/i-15:0/i-14:0) (SMP57054); Cardiolipin Biosynthesis CL(i-13:0/i-12:0/i-15:0/i-15:0) (SMP57055); Cardiolipin Biosynthesis CL(i-13:0/i-12:0/i-15:0/i-16:0) (SMP57056); Cardiolipin Biosynthesis CL(i-13:0/i-12:0/i-15:0/i-17:0) (SMP57057); Cardiolipin Biosynthesis CL(i-13:0/i-12:0/i-15:0/i-18:0) (SMP57058); Cardiolipin Biosynthesis CL(i-13:0/i-12:0/i-15:0/i-19:0) (SMP57059); Cardiolipin Biosynthesis CL(i-13:0/i-12:0/i-15:0/i-20:0) (SMP57060); Cardiolipin Biosynthesis CL(i-13:0/i-12:0/i-15:0/i-21:0) (SMP57061); Cardiolipin Biosynthesis CL(i-13:0/i-12:0/i-15:0/i-22:0) (SMP57062); Cardiolipin Biosynthesis CL(i-13:0/i-12:0/i-15:0/i-24:0) (SMP57063); Cardiolipin Biosynthesis CL(i-13:0/i-12:0/i-16:0/18:2(9Z,11Z)) (SMP57064); Cardiolipin Biosynthesis CL(i-13:0/i-12:0/i-16:0/a-13:0) (SMP57065); Cardiolipin Biosynthesis CL(i-13:0/i-12:0/i-16:0/a-15:0) (SMP57066); Cardiolipin Biosynthesis CL(i-13:0/i-12:0/i-16:0/a-17:0) (SMP57067); Cardiolipin Biosynthesis CL(i-13:0/i-12:0/i-16:0/a-21:0) (SMP57068); Cardiolipin Biosynthesis CL(i-13:0/i-12:0/i-16:0/a-25:0) (SMP57069); Cardiolipin Biosynthesis CL(i-13:0/i-12:0/i-16:0/i-12:0) (SMP57070); Cardiolipin Biosynthesis CL(i-13:0/i-12:0/i-16:0/i-13:0) (SMP57071); Cardiolipin Biosynthesis CL(i-13:0/i-12:0/i-16:0/i-14:0) (SMP57072); Cardiolipin Biosynthesis CL(i-13:0/i-12:0/i-16:0/i-15:0) (SMP57073); Cardiolipin Biosynthesis CL(i-13:0/i-12:0/i-16:0/i-16:0) (SMP57074); Cardiolipin Biosynthesis CL(i-13:0/i-12:0/i-16:0/i-17:0) (SMP57075); Cardiolipin Biosynthesis CL(i-13:0/i-12:0/i-16:0/i-18:0) (SMP57076); Cardiolipin Biosynthesis CL(i-13:0/i-12:0/i-16:0/i-19:0) (SMP57077); Cardiolipin Biosynthesis CL(i-13:0/i-12:0/i-16:0/i-20:0) (SMP57078); Cardiolipin Biosynthesis CL(i-13:0/i-12:0/i-16:0/i-21:0) (SMP57079); Cardiolipin Biosynthesis CL(i-13:0/i-12:0/i-16:0/i-22:0) (SMP57080); Cardiolipin Biosynthesis CL(i-13:0/i-12:0/i-16:0/i-24:0) (SMP57081); Cardiolipin Biosynthesis CL(i-13:0/i-12:0/i-17:0/18:2(9Z,11Z)) (SMP57082); Cardiolipin Biosynthesis CL(i-13:0/i-12:0/i-17:0/a-13:0) (SMP57083); Cardiolipin Biosynthesis CL(i-13:0/i-12:0/i-17:0/a-15:0) (SMP57084); Cardiolipin Biosynthesis CL(i-13:0/i-12:0/i-17:0/a-17:0) (SMP57085); Cardiolipin Biosynthesis CL(i-13:0/i-12:0/i-17:0/a-21:0) (SMP57086); Cardiolipin Biosynthesis CL(i-13:0/i-12:0/i-17:0/a-25:0) (SMP57087); Cardiolipin Biosynthesis CL(i-13:0/i-12:0/i-17:0/i-12:0) (SMP57088); Cardiolipin Biosynthesis CL(i-13:0/i-12:0/i-17:0/i-13:0) (SMP57089); Cardiolipin Biosynthesis CL(i-13:0/i-12:0/i-17:0/i-14:0) (SMP57090); Cardiolipin Biosynthesis CL(i-13:0/i-12:0/i-17:0/i-15:0) (SMP57091); Cardiolipin Biosynthesis CL(i-13:0/i-12:0/i-17:0/i-16:0) (SMP57092); Cardiolipin Biosynthesis CL(i-13:0/i-12:0/i-17:0/i-17:0) (SMP57093); Cardiolipin Biosynthesis CL(i-13:0/i-12:0/i-17:0/i-19:0) (SMP57094); Cardiolipin Biosynthesis CL(i-13:0/i-12:0/i-17:0/i-20:0) (SMP57095); Cardiolipin Biosynthesis CL(i-13:0/i-12:0/i-17:0/i-21:0) (SMP57096); Cardiolipin Biosynthesis CL(i-13:0/i-12:0/i-17:0/i-22:0) (SMP57097); Cardiolipin Biosynthesis CL(i-13:0/i-12:0/i-17:0/i-24:0) (SMP57098); Cardiolipin Biosynthesis CL(i-13:0/i-12:0/i-18:0/18:2(9Z,11Z)) (SMP57099); Cardiolipin Biosynthesis CL(i-13:0/i-12:0/i-18:0/a-13:0) (SMP57100); Cardiolipin Biosynthesis CL(i-13:0/i-12:0/i-18:0/a-15:0) (SMP57101); Cardiolipin Biosynthesis CL(i-13:0/i-12:0/i-18:0/a-17:0) (SMP57102); Cardiolipin Biosynthesis CL(i-13:0/i-12:0/i-18:0/a-21:0) (SMP57103); Cardiolipin Biosynthesis CL(i-13:0/i-12:0/i-18:0/a-25:0) (SMP57104); Cardiolipin Biosynthesis CL(i-13:0/i-12:0/i-18:0/i-12:0) (SMP57105); Cardiolipin Biosynthesis CL(i-13:0/i-12:0/i-18:0/i-13:0) (SMP57106); Cardiolipin Biosynthesis CL(i-13:0/i-12:0/i-18:0/i-14:0) (SMP57107); Cardiolipin Biosynthesis CL(i-13:0/i-12:0/i-18:0/i-15:0) (SMP57108); Cardiolipin Biosynthesis CL(i-13:0/i-12:0/i-18:0/i-16:0) (SMP57109); Cardiolipin Biosynthesis CL(i-13:0/i-12:0/i-18:0/i-17:0) (SMP57110); Cardiolipin Biosynthesis CL(i-13:0/i-12:0/i-18:0/i-18:0) (SMP57111); Cardiolipin Biosynthesis CL(i-13:0/i-12:0/i-18:0/i-19:0) (SMP57112); Cardiolipin Biosynthesis CL(i-13:0/i-12:0/i-18:0/i-20:0) (SMP57113); Cardiolipin Biosynthesis CL(i-13:0/i-12:0/i-18:0/i-21:0) (SMP57114); Cardiolipin Biosynthesis CL(i-13:0/i-12:0/i-18:0/i-22:0) (SMP57115); Cardiolipin Biosynthesis CL(i-13:0/i-12:0/i-18:0/i-24:0) (SMP57116); Cardiolipin Biosynthesis CL(i-13:0/i-12:0/i-19:0/18:2(9Z,11Z)) (SMP57117); Cardiolipin Biosynthesis CL(i-13:0/i-12:0/i-19:0/a-13:0) (SMP57118); Cardiolipin Biosynthesis CL(i-13:0/i-12:0/i-19:0/a-15:0) (SMP57119); Cardiolipin Biosynthesis CL(i-13:0/i-12:0/i-19:0/a-17:0) (SMP57120); Cardiolipin Biosynthesis CL(i-13:0/i-12:0/i-19:0/a-21:0) (SMP57121); Cardiolipin Biosynthesis CL(i-13:0/i-12:0/i-19:0/a-25:0) (SMP57122); Cardiolipin Biosynthesis CL(i-13:0/i-12:0/i-19:0/i-12:0) (SMP57123); Cardiolipin Biosynthesis CL(i-13:0/i-12:0/i-19:0/i-13:0) (SMP57124); Cardiolipin Biosynthesis CL(i-13:0/i-12:0/i-19:0/i-14:0) (SMP57125); Cardiolipin Biosynthesis CL(i-13:0/i-12:0/i-19:0/i-15:0) (SMP57126); Cardiolipin Biosynthesis CL(i-13:0/i-12:0/i-19:0/i-16:0) (SMP57127); Cardiolipin Biosynthesis CL(i-13:0/i-12:0/i-19:0/i-17:0) (SMP57128); Cardiolipin Biosynthesis CL(i-13:0/i-12:0/i-19:0/i-18:0) (SMP57129); Cardiolipin Biosynthesis CL(i-13:0/i-12:0/i-19:0/i-19:0) (SMP57130); Cardiolipin Biosynthesis CL(i-13:0/i-12:0/i-19:0/i-20:0) (SMP57131); Cardiolipin Biosynthesis CL(i-13:0/i-12:0/i-19:0/i-21:0) (SMP57132); Cardiolipin Biosynthesis CL(i-13:0/i-12:0/i-19:0/i-22:0) (SMP57133); Cardiolipin Biosynthesis CL(i-13:0/i-12:0/i-19:0/i-24:0) (SMP57134); Cardiolipin Biosynthesis CL(i-13:0/i-12:0/i-20:0/18:2(9Z,11Z)) (SMP57135); Cardiolipin Biosynthesis CL(i-13:0/i-12:0/i-20:0/a-13:0) (SMP57136); Cardiolipin Biosynthesis CL(i-13:0/i-12:0/i-20:0/a-15:0) (SMP57137); Cardiolipin Biosynthesis CL(i-13:0/i-12:0/i-20:0/a-17:0) (SMP57138); Cardiolipin Biosynthesis CL(i-13:0/i-12:0/i-20:0/a-21:0) (SMP57139); Cardiolipin Biosynthesis CL(i-13:0/i-12:0/i-20:0/a-25:0) (SMP57140); Cardiolipin Biosynthesis CL(i-13:0/i-12:0/i-20:0/i-12:0) (SMP57141); Cardiolipin Biosynthesis CL(i-13:0/i-12:0/i-20:0/i-13:0) (SMP57142); Cardiolipin Biosynthesis CL(i-13:0/i-12:0/i-20:0/i-14:0) (SMP57143); Cardiolipin Biosynthesis CL(i-13:0/i-12:0/i-20:0/i-15:0) (SMP57144); Cardiolipin Biosynthesis CL(i-13:0/i-12:0/i-20:0/i-16:0) (SMP57145); Cardiolipin Biosynthesis CL(i-13:0/i-12:0/i-20:0/i-17:0) (SMP57146); Cardiolipin Biosynthesis CL(i-13:0/i-12:0/i-20:0/i-18:0) (SMP57147); Cardiolipin Biosynthesis CL(i-13:0/i-12:0/i-20:0/i-19:0) (SMP57148); Cardiolipin Biosynthesis CL(i-13:0/i-12:0/i-20:0/i-20:0) (SMP57149); Cardiolipin Biosynthesis CL(i-13:0/i-12:0/i-20:0/i-21:0) (SMP57150); Cardiolipin Biosynthesis CL(i-13:0/i-12:0/i-20:0/i-22:0) (SMP57151); Cardiolipin Biosynthesis CL(i-13:0/i-12:0/i-20:0/i-24:0) (SMP57152); Cardiolipin Biosynthesis CL(i-13:0/i-12:0/i-21:0/18:2(9Z,11Z)) (SMP57153); Cardiolipin Biosynthesis CL(i-13:0/i-12:0/i-21:0/a-13:0) (SMP57154); Cardiolipin Biosynthesis CL(i-13:0/i-12:0/i-21:0/a-15:0) (SMP57155); Cardiolipin Biosynthesis CL(i-13:0/i-12:0/i-21:0/a-17:0) (SMP57156); Cardiolipin Biosynthesis CL(i-13:0/i-12:0/i-21:0/a-21:0) (SMP57157); Cardiolipin Biosynthesis CL(i-13:0/i-12:0/i-21:0/a-25:0) (SMP57158); Cardiolipin Biosynthesis CL(i-13:0/i-12:0/i-21:0/i-12:0) (SMP57159); Cardiolipin Biosynthesis CL(i-13:0/i-12:0/i-21:0/i-13:0) (SMP57160); Cardiolipin Biosynthesis CL(i-13:0/i-12:0/i-21:0/i-14:0) (SMP57161); Cardiolipin Biosynthesis CL(i-13:0/i-12:0/i-21:0/i-15:0) (SMP57162); Cardiolipin Biosynthesis CL(i-13:0/i-12:0/i-21:0/i-16:0) (SMP57163); Cardiolipin Biosynthesis CL(i-13:0/i-12:0/i-21:0/i-17:0) (SMP57164); Cardiolipin Biosynthesis CL(i-13:0/i-12:0/i-21:0/i-18:0) (SMP57165); Cardiolipin Biosynthesis CL(i-13:0/i-12:0/i-21:0/i-19:0) (SMP57166); Cardiolipin Biosynthesis CL(i-13:0/i-12:0/i-21:0/i-20:0) (SMP57167); Cardiolipin Biosynthesis CL(i-13:0/i-12:0/i-21:0/i-21:0) (SMP57168); Cardiolipin Biosynthesis CL(i-13:0/i-12:0/i-21:0/i-22:0) (SMP57169); Cardiolipin Biosynthesis CL(i-13:0/i-12:0/i-21:0/i-24:0) (SMP57170); Cardiolipin Biosynthesis CL(i-13:0/i-12:0/i-22:0/18:2(9Z,11Z)) (SMP57171); Cardiolipin Biosynthesis CL(i-13:0/i-12:0/i-22:0/a-13:0) (SMP57172); Cardiolipin Biosynthesis CL(i-13:0/i-12:0/i-22:0/a-15:0) (SMP57173); Cardiolipin Biosynthesis CL(i-13:0/i-12:0/i-22:0/a-17:0) (SMP57174); Cardiolipin Biosynthesis CL(i-13:0/i-12:0/i-22:0/a-21:0) (SMP57175); Cardiolipin Biosynthesis CL(i-13:0/i-12:0/i-22:0/a-25:0) (SMP57176); Cardiolipin Biosynthesis CL(i-13:0/i-12:0/i-22:0/i-12:0) (SMP57177); Cardiolipin Biosynthesis CL(i-13:0/i-12:0/i-22:0/i-13:0) (SMP57178); Cardiolipin Biosynthesis CL(i-13:0/i-12:0/i-22:0/i-14:0) (SMP57179); Cardiolipin Biosynthesis CL(i-13:0/i-12:0/i-22:0/i-15:0) (SMP57180); Cardiolipin Biosynthesis CL(i-13:0/i-12:0/i-22:0/i-16:0) (SMP57181); Cardiolipin Biosynthesis CL(i-13:0/i-12:0/i-22:0/i-17:0) (SMP57182); Cardiolipin Biosynthesis CL(i-13:0/i-12:0/i-22:0/i-18:0) (SMP57183); Cardiolipin Biosynthesis CL(i-13:0/i-12:0/i-22:0/i-19:0) (SMP57184); Cardiolipin Biosynthesis CL(i-13:0/i-12:0/i-22:0/i-20:0) (SMP57185); Cardiolipin Biosynthesis CL(i-13:0/i-12:0/i-22:0/i-21:0) (SMP57186); Cardiolipin Biosynthesis CL(i-13:0/i-12:0/i-22:0/i-22:0) (SMP57187); Cardiolipin Biosynthesis CL(i-13:0/i-12:0/i-22:0/i-24:0) (SMP57188); Cardiolipin Biosynthesis CL(i-13:0/i-12:0/i-24:0/18:2(9Z,11Z)) (SMP57189); Cardiolipin Biosynthesis CL(i-13:0/i-12:0/i-24:0/a-13:0) (SMP57190); Cardiolipin Biosynthesis CL(i-13:0/i-12:0/i-24:0/a-15:0) (SMP57191); Cardiolipin Biosynthesis CL(i-13:0/i-12:0/i-24:0/a-17:0) (SMP57192); Cardiolipin Biosynthesis CL(i-13:0/i-12:0/i-24:0/a-21:0) (SMP57193); Cardiolipin Biosynthesis CL(i-13:0/i-12:0/i-24:0/a-25:0) (SMP57194); Cardiolipin Biosynthesis CL(i-13:0/i-12:0/i-24:0/i-12:0) (SMP57195); Cardiolipin Biosynthesis CL(i-13:0/i-12:0/i-24:0/i-13:0) (SMP57196); Cardiolipin Biosynthesis CL(i-13:0/i-12:0/i-24:0/i-14:0) (SMP57197); Cardiolipin Biosynthesis CL(i-13:0/i-12:0/i-24:0/i-15:0) (SMP57198); Cardiolipin Biosynthesis CL(i-13:0/i-12:0/i-24:0/i-16:0) (SMP57199); Cardiolipin Biosynthesis CL(i-13:0/i-12:0/i-24:0/i-17:0) (SMP57200); Cardiolipin Biosynthesis CL(i-13:0/i-12:0/i-24:0/i-18:0) (SMP57201); Cardiolipin Biosynthesis CL(i-13:0/i-12:0/i-24:0/i-19:0) (SMP57202); Cardiolipin Biosynthesis CL(i-13:0/i-12:0/i-24:0/i-20:0) (SMP57203); Cardiolipin Biosynthesis CL(i-13:0/i-12:0/i-24:0/i-21:0) (SMP57204); Cardiolipin Biosynthesis CL(i-13:0/i-12:0/i-24:0/i-22:0) (SMP57205); Cardiolipin Biosynthesis CL(i-13:0/i-12:0/i-24:0/i-24:0) (SMP57206); Cardiolipin Biosynthesis CL(i-13:0/i-13:0/18:2(9Z,11Z)/18:2(9Z,11Z)) (SMP57207); Cardiolipin Biosynthesis CL(i-13:0/i-13:0/18:2(9Z,11Z)/a-13:0) (SMP57208); Cardiolipin Biosynthesis CL(i-13:0/i-13:0/18:2(9Z,11Z)/a-15:0) (SMP57209); Cardiolipin Biosynthesis CL(i-13:0/i-13:0/18:2(9Z,11Z)/a-17:0) (SMP57210); Cardiolipin Biosynthesis CL(i-13:0/i-13:0/18:2(9Z,11Z)/a-21:0) (SMP57211); Cardiolipin Biosynthesis CL(i-13:0/i-13:0/18:2(9Z,11Z)/i-12:0) (SMP57212); Cardiolipin Biosynthesis CL(i-13:0/i-13:0/18:2(9Z,11Z)/i-13:0) (SMP57213); Cardiolipin Biosynthesis CL(i-13:0/i-13:0/18:2(9Z,11Z)/i-14:0) (SMP57214); Cardiolipin Biosynthesis CL(i-13:0/i-13:0/18:2(9Z,11Z)/i-15:0) (SMP57215); Cardiolipin Biosynthesis CL(i-13:0/i-13:0/18:2(9Z,11Z)/i-16:0) (SMP57216); Cardiolipin Biosynthesis CL(i-13:0/i-13:0/18:2(9Z,11Z)/i-17:0) (SMP57217); Cardiolipin Biosynthesis CL(i-13:0/i-13:0/18:2(9Z,11Z)/i-18:0) (SMP57218); Cardiolipin Biosynthesis CL(i-13:0/i-13:0/18:2(9Z,11Z)/i-19:0) (SMP57219); Cardiolipin Biosynthesis CL(i-13:0/i-13:0/18:2(9Z,11Z)/i-20:0) (SMP57220); Cardiolipin Biosynthesis CL(i-13:0/i-13:0/18:2(9Z,11Z)/i-21:0) (SMP57221); Cardiolipin Biosynthesis CL(i-13:0/i-13:0/18:2(9Z,11Z)/i-22:0) (SMP57222); Cardiolipin Biosynthesis CL(i-13:0/i-13:0/18:2(9Z,11Z)/i-24:0) (SMP57223); Cardiolipin Biosynthesis CL(i-13:0/i-13:0/a-13:0/18:2(9Z,11Z)) (SMP57224); Cardiolipin Biosynthesis CL(i-13:0/i-13:0/a-13:0/a-13:0) (SMP57225); Cardiolipin Biosynthesis CL(i-13:0/i-13:0/a-13:0/a-15:0) (SMP57226); Cardiolipin Biosynthesis CL(i-13:0/i-13:0/a-13:0/a-17:0) (SMP57227); Cardiolipin Biosynthesis CL(i-13:0/i-13:0/a-13:0/a-21:0) (SMP57228); Cardiolipin Biosynthesis CL(i-13:0/i-13:0/a-13:0/a-25:0) (SMP57229); Cardiolipin Biosynthesis CL(i-13:0/i-13:0/a-13:0/i-12:0) (SMP57230); Cardiolipin Biosynthesis CL(i-13:0/i-13:0/a-13:0/i-13:0) (SMP57231); Cardiolipin Biosynthesis CL(i-13:0/i-13:0/a-13:0/i-14:0) (SMP57232); Cardiolipin Biosynthesis CL(i-13:0/i-13:0/a-13:0/i-15:0) (SMP57233); Cardiolipin Biosynthesis CL(i-13:0/i-13:0/a-13:0/i-16:0) (SMP57234); Cardiolipin Biosynthesis CL(i-13:0/i-13:0/a-13:0/i-17:0) (SMP57235); Cardiolipin Biosynthesis CL(i-13:0/i-13:0/a-13:0/i-18:0) (SMP57236); Cardiolipin Biosynthesis CL(i-13:0/i-13:0/a-13:0/i-19:0) (SMP57237); Cardiolipin Biosynthesis CL(i-13:0/i-13:0/a-13:0/i-20:0) (SMP57238); Cardiolipin Biosynthesis CL(i-13:0/i-13:0/a-13:0/i-21:0) (SMP57239); Cardiolipin Biosynthesis CL(i-13:0/i-13:0/a-13:0/i-22:0) (SMP57240); Cardiolipin Biosynthesis CL(i-13:0/i-13:0/a-13:0/i-24:0) (SMP57241); Cardiolipin Biosynthesis CL(i-13:0/i-13:0/a-15:0/18:2(9Z,11Z)) (SMP57242); Cardiolipin Biosynthesis CL(i-13:0/i-13:0/a-15:0/a-13:0) (SMP57243); Cardiolipin Biosynthesis CL(i-13:0/i-13:0/a-15:0/a-15:0) (SMP57244); Cardiolipin Biosynthesis CL(i-13:0/i-13:0/a-15:0/a-17:0) (SMP57245); Cardiolipin Biosynthesis CL(i-13:0/i-13:0/a-15:0/a-21:0) (SMP57246); Cardiolipin Biosynthesis CL(i-13:0/i-13:0/a-15:0/a-25:0) (SMP57247); Cardiolipin Biosynthesis CL(i-13:0/i-13:0/a-15:0/i-12:0) (SMP57248); Cardiolipin Biosynthesis CL(i-13:0/i-13:0/a-15:0/i-13:0) (SMP57249); Cardiolipin Biosynthesis CL(i-13:0/i-13:0/a-15:0/i-14:0) (SMP57250); Cardiolipin Biosynthesis CL(i-13:0/i-13:0/a-15:0/i-15:0) (SMP57251); Cardiolipin Biosynthesis CL(i-13:0/i-13:0/a-15:0/i-16:0) (SMP57252); Cardiolipin Biosynthesis CL(i-13:0/i-13:0/a-15:0/i-17:0) (SMP57253); Cardiolipin Biosynthesis CL(i-13:0/i-13:0/a-15:0/i-18:0) (SMP57254); Cardiolipin Biosynthesis CL(i-13:0/i-13:0/a-15:0/i-19:0) (SMP57255); Cardiolipin Biosynthesis CL(i-13:0/i-13:0/a-15:0/i-20:0) (SMP57256)

Protein: Phosphatidate cytidylyltransferase 2 (gene CDS2, UniProt O95674, HMDBP00746, locus 20p13); also called CDP-DAG synthase 2, CDP-DG synthase 2, CDP-diacylglycerol synthase 2, CDP-diglyceride pyrophosphorylase 2, CDP-diglyceride synthase 2, CDS 2, CTP:phosphatidate cytidylyltransferase 2 (part 71 of 91)